One subsystem of gapseq_com (YunliEricHsieh/IMIC), a genome-scale metabolic model of an organism or community that the file does not name: 5240 reactions and 2820 genes (part 18 of 25).
The model file names no subsystems; reactions are grouped by the subsystem or pathway that their identifiers have in BiGG, VMH, KEGG or MetaCyc, so a group may be only a fragment of its pathway.

reaction | equation | compartment | EC | gene rule | PMID
MNXR100285_c12 | Na+-e0 [extracellular space] + L-Glutamate-e0 [extracellular space] → MNXM741173 [cytosol_12] + MNXM27 [cytosol_12] | several | - | HLV32_RS06740 or HLV32_RS11170 or HLV32_RS11150 | -
MNXR100285_c12_r | MNXM741173 [cytosol_12] + MNXM27 [cytosol_12] → Na+-e0 [extracellular space] + L-Glutamate-e0 [extracellular space] | several | - | HLV32_RS01430 or HLV32_RS06560 or HLV32_RS08580 | -
MNXR100351_c12 | Na+-e0 [extracellular space] + Glycine-e0 [extracellular space] → MNXM29 [cytosol_12] + MNXM27 [cytosol_12] | several | - | - | -
MNXR100351_c12_r | MNXM29 [cytosol_12] + MNXM27 [cytosol_12] → Na+-e0 [extracellular space] + Glycine-e0 [extracellular space] | several | - | HLV32_RS00525 or HLV32_RS01995 or HLV32_RS04315 or HLV32_RS06300 or HLV32_RS06910 or HLV32_RS07935 or HLV32_RS08205 or HLV32_RS10980 or HLV32_RS11335 or HLV32_RS11835 | -
MNXR104346_c12 | Na+-e0 [extracellular space] + L-Serine-e0 [extracellular space] → MNXM737787 [cytosol_12] + MNXM27 [cytosol_12] | several | - | HLV32_RS00525 or HLV32_RS01995 or HLV32_RS04315 or HLV32_RS06300 or HLV32_RS06910 or HLV32_RS07935 or HLV32_RS08205 or HLV32_RS10980 or HLV32_RS11335 or HLV32_RS11835 | -
MNXR104346_c12_r | MNXM737787 [cytosol_12] + MNXM27 [cytosol_12] → Na+-e0 [extracellular space] + L-Serine-e0 [extracellular space] | several | - | HLV32_RS04650 | -
MNXR101907_c12 | Na+-e0 [extracellular space] + MNXM95 [cytosol_12] → K+-e0 [extracellular space] + MNXM27 [cytosol_12] | several | - | HLV32_RS01005 and HLV32_RS11135 | -
MNXR101907_c12_r | K+-e0 [extracellular space] + MNXM27 [cytosol_12] → Na+-e0 [extracellular space] + MNXM95 [cytosol_12] | several | - | HLV32_RS11155 | -
MNXR104467_c12 | 2 Na+-e0 [extracellular space] + Sulfate-e0 [extracellular space] → MNXM58 [cytosol_12] + 2 MNXM27 [cytosol_12] | several | - | HLV32_RS10945 | -
MNXR104467_c12_r | MNXM58 [cytosol_12] + 2 MNXM27 [cytosol_12] → 2 Na+-e0 [extracellular space] + Sulfate-e0 [extracellular space] | several | - | HLV32_RS02545 or HLV32_RS10415 | -
MNXR102849_c13 | 2 Na+-e0 [extracellular space] + Phosphate-e0 [extracellular space] → MNXM9 [cytosol_13] + 2 MNXM27 [cytosol_13] | several | - | HLV40_RS03290 | -
MNXR101802_c13 | MNXM3 [cytosol_13] + H2O [cytosol_13] + MNXM27 [cytosol_13] → Na+-e0 [extracellular space] + MNXM1 [cytosol_13] + MNXM40333 [cytosol_13] + MNXM9 [cytosol_13] | several | - | HLV40_RS11630 | -
MNXR142948_c13 | MNXM1 [cytosol_13] + MNXM738432 [cytosol_13] → H+-e0 [extracellular space] + Deoxycholate-e0 [extracellular space] | several | - | - | -
MNXR101956_c12 | 2 H+-e0 [extracellular space] + MNXM731950 [cytosol_12] → Ni2+-e0 [extracellular space] + 2 MNXM1 [cytosol_12] | several | - | HLV32_RS06740 | -
MNXR101959_c13 | Ni2+-e0 [extracellular space] + MNXM3 [cytosol_13] + H2O [cytosol_13] → MNXM1 [cytosol_13] + MNXM40333 [cytosol_13] + MNXM9 [cytosol_13] + MNXM731950 [cytosol_13] | several | - | HLV40_RS03220 or HLV40_RS06290 or HLV40_RS15560 or HLV40_RS15865 | -
rxn90055_c13 | 4 Na+-e0 [extracellular space] + MNXM1 [cytosol_13] + MNXM40333 [cytosol_13] + MNXM9 [cytosol_13] → MNXM3 [cytosol_13] + H2O [cytosol_13] + 4 MNXM27 [cytosol_13] | several | - | - | -
MNXR102849_c13_r | MNXM9 [cytosol_13] + 2 MNXM27 [cytosol_13] → 2 Na+-e0 [extracellular space] + Phosphate-e0 [extracellular space] | several | - | HLV40_RS03290 or HLV40_RS05705 or HLV40_RS11835 | -
MNXR95692_c13 | L-Alanine-e0 [extracellular space] + Na+-e0 [extracellular space] → MNXM1105732 [cytosol_13] + MNXM27 [cytosol_13] | several | - | HLV40_RS03290 | -
MNXR95692_c13_r | MNXM1105732 [cytosol_13] + MNXM27 [cytosol_13] → L-Alanine-e0 [extracellular space] + Na+-e0 [extracellular space] | several | - | HLV40_RS03290 or HLV40_RS05705 or HLV40_RS11835 | -
MNXR151244_c13 | H+-e0 [extracellular space] + L-Alanine-e0 [extracellular space] → MNXM1 [cytosol_13] + MNXM1105732 [cytosol_13] | several | - | HLV40_RS03095 or HLV40_RS02385 or HLV40_RS04225 | -
MNXR151244_c13_r | MNXM1 [cytosol_13] + MNXM1105732 [cytosol_13] → H+-e0 [extracellular space] + L-Alanine-e0 [extracellular space] | several | - | HLV40_RS06290 or HLV40_RS08845 or HLV40_RS12210 or HLV40_RS13760 or HLV40_RS15865 | -
MNXR95703_c13 | L-Alanine-e0 [extracellular space] + MNXM3 [cytosol_13] + H2O [cytosol_13] → MNXM1 [cytosol_13] + MNXM40333 [cytosol_13] + MNXM9 [cytosol_13] + MNXM1105732 [cytosol_13] | several | - | HLV40_RS03350 | -
rxn90057_c13 | 4 MNXM1 [cytosol_13] + 2 MNXM169 [cytosol_13] → 2 H+-e0 [extracellular space] + MNXM1108018 [cytosol_13] + 2 MNXM178 [cytosol_13] | several | - | - | -
MNXR100495_c13 | MNXM1108018 [cytosol_13] → H2-e0 [extracellular space] | several | - | - | -
MNXR100495_c1_r | H2-e0 [extracellular space] → MNXM1108018 [cytosol_1] | several | - | - | -
MNXR100753_c1 | 2 MNXM1 [cytosol_1] + MNXM1108018 [cytosol_1] + MNXM232 [cytosol_1] → 2 H+-e0 [extracellular space] + MNXM191 [cytosol_1] | several | - | HLX43_10910 or HLX43_14760 | -
MNXR97031_c1 | 2 MNXM1 [cytosol_1] + 0.5 MNXM735438 [cytosol_1] + MNXM191 [cytosol_1] → 2 H+-e0 [extracellular space] + H2O [cytosol_1] + MNXM232 [cytosol_1] | several | - | HLX43_09645 | -
MNXR104623_c12 | H+-e0 [extracellular space] + MNXM25 [cytosol_12] → Succinate-e0 [extracellular space] + MNXM1 [cytosol_12] | several | - | HLV32_RS02185 or HLV32_RS02090 or HLV32_RS04005 or HLV32_RS12120 | -
MNXR104622_c13 | 2 H+-e0 [extracellular space] + Succinate-e0 [extracellular space] → 2 MNXM1 [cytosol_13] + MNXM25 [cytosol_13] | several | - | HLV40_RS00320 or HLV40_RS09575 | -
MNXR96106_c13_r | MNXM1 [cytosol_13] + MNXM1108206 [cytosol_13] → H+-e0 [extracellular space] + L-Aspartate-e0 [extracellular space] | several | - | HLV40_RS03290 or HLV40_RS03985 | -
MNXR96103_c13 | L-Aspartate-e0 [extracellular space] + MNXM3 [cytosol_13] + H2O [cytosol_13] → MNXM1 [cytosol_13] + MNXM40333 [cytosol_13] + MNXM9 [cytosol_13] + MNXM1108206 [cytosol_13] | several | - | HLV40_RS02890 or HLV40_RS04510 or HLV40_RS06015 or HLV40_RS06030 or HLV40_RS10230 | -
MNXR100300_c13_r | MNXM1 [cytosol_13] + MNXM741173 [cytosol_13] → H+-e0 [extracellular space] + L-Glutamate-e0 [extracellular space] | several | - | HLV40_RS03290 or HLV40_RS03985 | -
MNXR105278_c12 | 2 H+-e0 [extracellular space] + MNXM729215 [cytosol_12] → Zn2+-e0 [extracellular space] + 2 MNXM1 [cytosol_12] | several | - | HLV32_RS01330 | -
MNXR105281_c13 | Zn2+-e0 [extracellular space] + MNXM3 [cytosol_13] + H2O [cytosol_13] → MNXM1 [cytosol_13] + MNXM40333 [cytosol_13] + MNXM9 [cytosol_13] + MNXM729215 [cytosol_13] | several | - | HLV40_RS05140 or HLV40_RS06855 or HLV40_RS07930 or HLV40_RS09475 or HLV40_RS14625 | -
MNXR104850_c13_r | MNXM1 [cytosol_13] + MNXM142 [cytosol_13] → H+-e0 [extracellular space] + L-Threonine-e0 [extracellular space] | several | - | HLV40_RS03290 or HLV40_RS09825 | -
MNXR104849_c13 | L-Threonine-e0 [extracellular space] + MNXM3 [cytosol_13] + H2O [cytosol_13] → MNXM1 [cytosol_13] + MNXM40333 [cytosol_13] + MNXM9 [cytosol_13] + MNXM142 [cytosol_13] | several | - | HLV40_RS15450 | -
MNXR104851_c13 | H+-e0 [extracellular space] + MNXM142 [cytosol_13] → L-Threonine-e0 [extracellular space] + MNXM1 [cytosol_13] | several | - | - | -
MNXR104850_c13 | H+-e0 [extracellular space] + L-Threonine-e0 [extracellular space] → MNXM1 [cytosol_13] + MNXM142 [cytosol_13] | several | - | HLV40_RS03290 or HLV40_RS05705 or HLV40_RS11835 | -
MNXR104842_c13_r | MNXM142 [cytosol_13] + MNXM27 [cytosol_13] → L-Threonine-e0 [extracellular space] + Na+-e0 [extracellular space] | several | - | HLV40_RS00235 or HLV40_RS03530 or HLV40_RS04580 or HLV40_RS05375 or HLV40_RS09930 or HLV40_RS10285 or HLV40_RS11035 or HLV40_RS11535 or HLV40_RS12360 or HLV40_RS14380 | -
MNXR104842_c13 | L-Threonine-e0 [extracellular space] + Na+-e0 [extracellular space] → MNXM142 [cytosol_13] + MNXM27 [cytosol_13] | several | - | - | -
MNXR100261_c13_r | MNXM37 [cytosol_13] + MNXM27 [cytosol_13] → Na+-e0 [extracellular space] + L-Glutamine-e0 [extracellular space] | several | - | HLV40_RS03290 or HLV40_RS05705 or HLV40_RS11835 | -
MNXR100261_c13 | Na+-e0 [extracellular space] + L-Glutamine-e0 [extracellular space] → MNXM37 [cytosol_13] + MNXM27 [cytosol_13] | several | - | HLV40_RS03290 | -
MNXR103197_c13_r | MNXM114 [cytosol_13] + MNXM27 [cytosol_13] → L-Proline-e0 [extracellular space] + Na+-e0 [extracellular space] | several | - | HLV40_RS03290 or HLV40_RS03985 | -
MNXR103210_c13 | L-Proline-e0 [extracellular space] + MNXM3 [cytosol_13] + H2O [cytosol_13] → MNXM1 [cytosol_13] + MNXM40333 [cytosol_13] + MNXM9 [cytosol_13] + MNXM114 [cytosol_13] | several | - | HLV40_RS08120 | -
MNXR146138_c13_r | MNXM1 [cytosol_13] + MNXM114 [cytosol_13] → H+-e0 [extracellular space] + L-Proline-e0 [extracellular space] | several | - | HLV40_RS11425 | -
MNXR103197_c13 | L-Proline-e0 [extracellular space] + Na+-e0 [extracellular space] → MNXM114 [cytosol_13] + MNXM27 [cytosol_13] | several | - | HLV40_RS09695 | -
MNXR100285_c13_r | MNXM741173 [cytosol_13] + MNXM27 [cytosol_13] → Na+-e0 [extracellular space] + L-Glutamate-e0 [extracellular space] | several | - | HLV40_RS03290 or HLV40_RS03985 | -
MNXR100285_c13 | Na+-e0 [extracellular space] + L-Glutamate-e0 [extracellular space] → MNXM741173 [cytosol_13] + MNXM27 [cytosol_13] | several | - | HLV40_RS03290 or HLV40_RS12480 | -
MNXR152868_c13_r | MNXM26 [cytosol_13] + MNXM27 [cytosol_13] → Acetate-e0 [extracellular space] + Na+-e0 [extracellular space] | several | - | HLV40_RS04640 | -
MNXR95429_c12 | H+-e0 [extracellular space] + Acetate-e0 [extracellular space] → MNXM1 [cytosol_12] + MNXM26 [cytosol_12] | several | - | - | -
export_MNXM26_12 | MNXM26 [cytosol_12] → Acetate-e0 [extracellular space] | several | - | - | -
MNXR95429_c13 | H+-e0 [extracellular space] + Acetate-e0 [extracellular space] → MNXM1 [cytosol_13] + MNXM26 [cytosol_13] | several | - | HLV40_RS11500 or HLV40_RS11630 | -
MNXR95953_c13_r | MNXM1 [cytosol_13] + MNXM739527 [cytosol_13] → H+-e0 [extracellular space] + L-Arginine-e0 [extracellular space] | several | - | HLV40_RS08940 | -
MNXR178938_c12 | H+-e0 [extracellular space] + Maltose-e0 [extracellular space] → MNXM1 [cytosol_12] + MNXM1106000 [cytosol_12] | several | - | HLV32_RS05800 | -
MNXR102225_c12 | H+-e0 [extracellular space] + MNXM741175 [cytosol_12] → Ornithine-e0 [extracellular space] + MNXM1 [cytosol_12] | several | - | HLV32_RS05800 | -
MNXR102222_c13 | Ornithine-e0 [extracellular space] + MNXM3 [cytosol_13] + H2O [cytosol_13] → MNXM1 [cytosol_13] + MNXM40333 [cytosol_13] + MNXM9 [cytosol_13] + MNXM741175 [cytosol_13] | several | - | HLV40_RS10675 | -
MNXR102872_c13_r | 2 MNXM1 [cytosol_13] + MNXM9 [cytosol_13] → 2 H+-e0 [extracellular space] + Phosphate-e0 [extracellular space] | several | - | HLV40_RS02505 or HLV40_RS03220 or HLV40_RS06290 or HLV40_RS11590 or HLV40_RS12210 | -
MNXR99714_c12 | H+-e0 [extracellular space] + MNXM737340 [cytosol_12] → Fumarate-e0 [extracellular space] + MNXM1 [cytosol_12] | several | - | HLV32_RS06470 | -
MNXR99713_c13 | 2 H+-e0 [extracellular space] + Fumarate-e0 [extracellular space] → 2 MNXM1 [cytosol_13] + MNXM737340 [cytosol_13] | several | - | HLV40_RS11210 | -
MNXR95429_c13_r | MNXM1 [cytosol_13] + MNXM26 [cytosol_13] → H+-e0 [extracellular space] + Acetate-e0 [extracellular space] | several | - | HLV40_RS00655 or HLV40_RS02275 or HLV40_RS02480 or HLV40_RS03395 or HLV40_RS04370 or HLV40_RS06090 or HLV40_RS07360 or HLV40_RS10395 or HLV40_RS12215 or HLV40_RS12220 or HLV40_RS16495 | -
MNXR100825_c12 | H+-e0 [extracellular space] + MNXM728337 [cytosol_12] → L-Isoleucine-e0 [extracellular space] + MNXM1 [cytosol_12] | several | - | HLV32_RS02185 or HLV32_RS02090 or HLV32_RS04005 or HLV32_RS12120 | -
MNXR100823_c1 | Na+-e0 [extracellular space] + L-Isoleucine-e0 [extracellular space] → MNXM728337 [cytosol_1] + MNXM27 [cytosol_1] | several | - | HLX43_01085 or HLX43_12315 or HLX43_13210 or HLX43_13395 or HLX43_15630 | -
MNXR101802_c1 | H2O [cytosol_1] + MNXM3 [cytosol_1] + MNXM27 [cytosol_1] → Na+-e0 [extracellular space] + MNXM1 [cytosol_1] + MNXM9 [cytosol_1] + MNXM40333 [cytosol_1] | several | - | HLX43_06975 or HLX43_10610 or HLX43_13210 or HLX43_13395 | -
MNXR97032_c1 | 2 MNXM1 [cytosol_1] + 0.5 MNXM735438 [cytosol_1] + MNXM223 [cytosol_1] → 2 H+-e0 [extracellular space] + H2O [cytosol_1] + MNXM509 [cytosol_1] | several | - | HLX43_08175 | -
MNXR105005_c12 | H+-e0 [extracellular space] + MNXM76 [cytosol_12] → MNXM76 [extracellular space] + MNXM1 [cytosol_12] | several | - | HLV32_RS02185 or HLV32_RS02090 or HLV32_RS04005 or HLV32_RS12120 | -
MNXR105003_c1 | H+-e0 [extracellular space] + MNXM76 [extracellular space] → MNXM1 [cytosol_1] + MNXM76 [cytosol_1] | several | - | HLX43_05360 | -
MNXR100754_c1 | 2 MNXM1 [cytosol_1] + MNXM1108018 [cytosol_1] + MNXM509 [cytosol_1] → 2 H+-e0 [extracellular space] + MNXM223 [cytosol_1] | several | - | HLX43_10910 or HLX43_14760 | -
MNXR95090_c12 | H+-e0 [extracellular space] + 5-Methylthio-D-ribose-e0 [extracellular space] → MNXM1 [cytosol_12] + MNXM729972 [cytosol_12] | several | - | - | -
MNXR153252_c12 | H+-e0 [extracellular space] + MNXM726638 [cytosol_12] → CO-e0 [extracellular space] + MNXM1 [cytosol_12] | several | - | HLV32_RS02805 | -
MNXR153252_c13_r | CO-e0 [extracellular space] + MNXM1 [cytosol_13] → H+-e0 [extracellular space] + MNXM726638 [cytosol_13] | several | - | - | -
MNXR100951_c12_r | H+-e0 [extracellular space] + MNXM95 [cytosol_12] → K+-e0 [extracellular space] + MNXM1 [cytosol_12] | several | - | HLV32_RS05190 | -
MNXR101907_c13_r | K+-e0 [extracellular space] + MNXM27 [cytosol_13] → Na+-e0 [extracellular space] + MNXM95 [cytosol_13] | several | - | HLV40_RS01830 | -
MNXR152868_c13 | Acetate-e0 [extracellular space] + Na+-e0 [extracellular space] → MNXM26 [cytosol_13] + MNXM27 [cytosol_13] | several | - | HLV40_RS11550 or HLV40_RS11630 | -
export_MNXM26_13 | MNXM26 [cytosol_13] → Acetate-e0 [extracellular space] | several | - | - | -
MNXR95429_c1 | H+-e0 [extracellular space] + Acetate-e0 [extracellular space] → MNXM1 [cytosol_1] + MNXM26 [cytosol_1] | several | - | HLX43_09585 or HLX43_09775 or HLX43_11880 | -
MNXR100755_c1 | 2 MNXM1 [cytosol_1] + MNXM1108018 [cytosol_1] + MNXM2178 [cytosol_1] → 2 H+-e0 [extracellular space] + MNXM558 [cytosol_1] | several | - | HLX43_10910 or HLX43_14760 | -
MNXR101681_c12_r | 2 H+-e0 [extracellular space] + MNXM2255 [cytosol_12] → Mn2+-e0 [extracellular space] + 2 MNXM1 [cytosol_12] | several | - | HLV32_RS11580 | -
MNXR101680_c13 | Mn2+-e0 [extracellular space] + MNXM3 [cytosol_13] + H2O [cytosol_13] → MNXM1 [cytosol_13] + MNXM40333 [cytosol_13] + MNXM9 [cytosol_13] + MNXM2255 [cytosol_13] | several | - | HLV40_RS01020 or HLV40_RS05140 or HLV40_RS05145 or HLV40_RS06855 or HLV40_RS07930 or HLV40_RS09975 | -
MNXR95661_c13_r | 2 MNXM1 [cytosol_13] + MNXM20 [cytosol_13] → 2 H+-e0 [extracellular space] + 2-Oxoglutarate-e0 [extracellular space] | several | - | HLV40_RS06290 or HLV40_RS13760 | -
MNXR96796_c12_r | H+-e0 [extracellular space] + 2 MNXM735978 [cytosol_12] → 2 Cl--e0 [extracellular space] + MNXM1 [cytosol_12] | several | - | HLV32_RS02200 | -
rxn90057_c12_r | 2 H+-e0 [extracellular space] + MNXM1108018 [cytosol_12] + 2 MNXM178 [cytosol_12] → 4 MNXM1 [cytosol_12] + 2 MNXM169 [cytosol_12] | several | - | - | -
MNXR96106_c13 | H+-e0 [extracellular space] + L-Aspartate-e0 [extracellular space] → MNXM1 [cytosol_13] + MNXM1108206 [cytosol_13] | several | - | HLV40_RS03290 | -
MNXR126356_c13_r | MNXM1 [cytosol_13] + MNXM461 [cytosol_13] → H+-e0 [extracellular space] + L-Arabinose-e0 [extracellular space] | several | - | HLV40_RS11630 | -
MNXR100300_c13 | H+-e0 [extracellular space] + L-Glutamate-e0 [extracellular space] → MNXM1 [cytosol_13] + MNXM741173 [cytosol_13] | several | - | HLV40_RS03290 or HLV40_RS12480 | -
MNXR192404_c13_r | MNXM1 [cytosol_13] + MNXM1107821 [cytosol_13] → H+-e0 [extracellular space] + L-Asparagine-e0 [extracellular space] | several | - | HLV40_RS10360 or HLV40_RS10365 | -
MNXR96065_c12 | L-Asparagine-e0 [extracellular space] + H2O [cytosol_12] + MNXM3 [cytosol_12] → MNXM1 [cytosol_12] + MNXM9 [cytosol_12] + MNXM40333 [cytosol_12] + MNXM1107821 [cytosol_12] | several | - | HLV32_RS02995 | -
MNXR192404_c13 | H+-e0 [extracellular space] + L-Asparagine-e0 [extracellular space] → MNXM1 [cytosol_13] + MNXM1107821 [cytosol_13] | several | - | HLV40_RS09985 | -
MNXR96067_c13 | H+-e0 [extracellular space] + MNXM1107821 [cytosol_13] → L-Asparagine-e0 [extracellular space] + MNXM1 [cytosol_13] | several | - | - | -
MNXR96065_c13 | L-Asparagine-e0 [extracellular space] + MNXM3 [cytosol_13] + H2O [cytosol_13] → MNXM1 [cytosol_13] + MNXM40333 [cytosol_13] + MNXM9 [cytosol_13] + MNXM1107821 [cytosol_13] | several | - | HLV40_RS01525 or HLV40_RS13245 or HLV40_RS13535 | -
MNXR99713_c13_r | 2 MNXM1 [cytosol_13] + MNXM737340 [cytosol_13] → 2 H+-e0 [extracellular space] + Fumarate-e0 [extracellular space] | several | - | HLV40_RS10360 or HLV40_RS10735 | -
MNXR95953_c13 | H+-e0 [extracellular space] + L-Arginine-e0 [extracellular space] → MNXM1 [cytosol_13] + MNXM739527 [cytosol_13] | several | - | HLV40_RS03290 or HLV40_RS05705 or HLV40_RS11835 | -
MNXR144945_c13_r | MNXM1 [cytosol_13] + MNXM1108176 [cytosol_13] → H+-e0 [extracellular space] + Galactose-e0 [extracellular space] | several | - | HLV40_RS03355 or HLV40_RS13760 | -
MNXR144941_c12 | Galactose-e0 [extracellular space] + H2O [cytosol_12] + MNXM3 [cytosol_12] → MNXM1 [cytosol_12] + MNXM9 [cytosol_12] + MNXM40333 [cytosol_12] + MNXM1108176 [cytosol_12] | several | - | HLV32_RS09840 or HLV32_RS10710 | -
MNXR144941_c13 | Galactose-e0 [extracellular space] + MNXM3 [cytosol_13] + H2O [cytosol_13] → MNXM1 [cytosol_13] + MNXM40333 [cytosol_13] + MNXM9 [cytosol_13] + MNXM1108176 [cytosol_13] | several | - | HLV40_RS10555 | -
MNXR100209_c13_r | MNXM1 [cytosol_13] + MNXM341 [cytosol_13] → H+-e0 [extracellular space] + GLCN-e0 [extracellular space] | several | - | HLV40_RS04225 | -
MNXR101267_c13 | H+-e0 [extracellular space] + MNXM1106164 [cytosol_13] → L-Lysine-e0 [extracellular space] + MNXM1 [cytosol_13] | several | - | HLV40_RS03290 or HLV40_RS05705 or HLV40_RS11835 | -
MNXR101265_c12 | L-Lysine-e0 [extracellular space] + H2O [cytosol_12] + MNXM3 [cytosol_12] → MNXM1 [cytosol_12] + MNXM9 [cytosol_12] + MNXM40333 [cytosol_12] + MNXM1106164 [cytosol_12] | several | - | HLV32_RS08500 | -
MNXR101265_c13 | L-Lysine-e0 [extracellular space] + MNXM3 [cytosol_13] + H2O [cytosol_13] → MNXM1 [cytosol_13] + MNXM40333 [cytosol_13] + MNXM9 [cytosol_13] + MNXM1106164 [cytosol_13] | several | - | HLV40_RS03910 or HLV40_RS09455 | -
MNXR101266_c13_r | MNXM1 [cytosol_13] + MNXM1106164 [cytosol_13] → H+-e0 [extracellular space] + L-Lysine-e0 [extracellular space] | several | - | HLV40_RS14435 | -
MNXR101266_c13 | H+-e0 [extracellular space] + L-Lysine-e0 [extracellular space] → MNXM1 [cytosol_13] + MNXM1106164 [cytosol_13] | several | - | (HLV40_RS02275 or HLV40_RS08755 or HLV40_RS08760) and HLV40_RS02740 and (HLV40_RS02265 or HLV40_RS14805) and HLV40_RS08750 and HLV40_RS08780 and HLV40_RS08790 and HLV40_RS08800 | -
MNXR100315_c13_r | MNXM1 [cytosol_13] + MNXM289 [cytosol_13] → H+-e0 [extracellular space] + BET-e0 [extracellular space] | several | - | HLV40_RS04820 or HLV40_RS11330 or HLV40_RS15015 | -
MNXR102872_c13 | 2 H+-e0 [extracellular space] + Phosphate-e0 [extracellular space] → 2 MNXM1 [cytosol_13] + MNXM9 [cytosol_13] | several | - | HLV40_RS03290 or HLV40_RS05705 or HLV40_RS11835 | -
MNXR100368_c13_r | MNXM1 [cytosol_13] + MNXM29 [cytosol_13] → H+-e0 [extracellular space] + Glycine-e0 [extracellular space] | several | - | HLV40_RS01575 or HLV40_RS02505 or HLV40_RS03120 or HLV40_RS03140 or HLV40_RS03355 or HLV40_RS03510 or HLV40_RS03515 or HLV40_RS08195 or HLV40_RS10610 or HLV40_RS13560 or HLV40_RS15560 | -
MNXR95661_c13 | 2 H+-e0 [extracellular space] + 2-Oxoglutarate-e0 [extracellular space] → 2 MNXM1 [cytosol_13] + MNXM20 [cytosol_13] | several | - | HLV40_RS11210 | -
MNXR101277_c13_r | MNXM1 [cytosol_13] + MNXM731835 [cytosol_13] → H+-e0 [extracellular space] + L-Lactate-e0 [extracellular space] | several | - | HLV40_RS11630 | -
MNXR126356_c13 | H+-e0 [extracellular space] + L-Arabinose-e0 [extracellular space] → MNXM1 [cytosol_13] + MNXM461 [cytosol_13] | several | - | HLV40_RS11630 | -
MNXR188371_c13_r | MNXM1 [cytosol_13] + MNXM1105842 [cytosol_13] → H+-e0 [extracellular space] + D-Mannose-e0 [extracellular space] | several | - | HLV40_RS05330 | -
MNXR188369_c5 | D-Mannose-e0 [extracellular space] + H2O [cytosol_5] + MNXM3 [cytosol_5] → MNXM1 [cytosol_5] + MNXM9 [cytosol_5] + MNXM40333 [cytosol_5] + MNXM1105842 [cytosol_5] | several | - | HLX47_RS05875 or HLX47_RS06980 or HLX47_RS06975 | -
MNXR145538_c12 | D-Mannose-e0 [extracellular space] + MNXM73 [cytosol_12] → MNXM23 [cytosol_12] + MNXM1105857 [cytosol_12] | several | - | HLV32_RS10240 | -
MNXR188369_c12 | D-Mannose-e0 [extracellular space] + H2O [cytosol_12] + MNXM3 [cytosol_12] → MNXM1 [cytosol_12] + MNXM9 [cytosol_12] + MNXM40333 [cytosol_12] + MNXM1105842 [cytosol_12] | several | - | HLV32_RS02545 or HLV32_RS10415 | -
MNXR188371_c13 | H+-e0 [extracellular space] + D-Mannose-e0 [extracellular space] → MNXM1 [cytosol_13] + MNXM1105842 [cytosol_13] | several | - | HLV40_RS04940 | -
MNXR101984_c13_r | MNXM1 [cytosol_13] + MNXM107 [cytosol_13] → H+-e0 [extracellular space] + Nitrite-e0 [extracellular space] | several | - | HLV40_RS06015 | -
MNXR153275_c13 | H+-e0 [extracellular space] + MNXM736618 [cytosol_13] → MNXM736618 [extracellular space] + MNXM1 [cytosol_13] | several | - | HLV40_RS00655 or HLV40_RS02275 or HLV40_RS02480 or HLV40_RS03395 or HLV40_RS04370 or HLV40_RS06090 or HLV40_RS07360 or HLV40_RS10395 or HLV40_RS12215 or HLV40_RS12220 or HLV40_RS16495 | -
MNXR101993_c13_r | MNXM1 [cytosol_13] + MNXM732398 [cytosol_13] → H+-e0 [extracellular space] + MNXM732398 [extracellular space] | several | - | HLV40_RS00345 or HLV40_RS08500 or HLV40_RS15610 | -
MNXR144945_c13 | H+-e0 [extracellular space] + Galactose-e0 [extracellular space] → MNXM1 [cytosol_13] + MNXM1108176 [cytosol_13] | several | - | HLV40_RS01055 or HLV40_RS05580 or HLV40_RS06030 or HLV40_RS07370 or HLV40_RS10230 or HLV40_RS10545 or HLV40_RS11065 or HLV40_RS15520 or HLV40_RS01050 | -
MNXR102224_c13_r | MNXM1 [cytosol_13] + MNXM741175 [cytosol_13] → H+-e0 [extracellular space] + Ornithine-e0 [extracellular space] | several | - | HLV40_RS02740 | -
MNXR100209_c13 | H+-e0 [extracellular space] + GLCN-e0 [extracellular space] → MNXM1 [cytosol_13] + MNXM341 [cytosol_13] | several | - | HLV40_RS13090 | -
MNXR146309_c13_r | MNXM1 [cytosol_13] + MNXM733623 [cytosol_13] → H+-e0 [extracellular space] + L-Rhamnose-e0 [extracellular space] | several | - | HLV40_RS01270 | -
MNXR100238_c13 | H+-e0 [extracellular space] + D-Glucose-e0 [extracellular space] → MNXM1 [cytosol_13] + MNXM1137670 [cytosol_13] | several | - | - | -
MNXR104466_c13_r | 2 MNXM1 [cytosol_13] + MNXM58 [cytosol_13] → 2 H+-e0 [extracellular space] + Sulfate-e0 [extracellular space] | several | - | HLV40_RS01780 or HLV40_RS14775 | -
MNXR100315_c13 | H+-e0 [extracellular space] + BET-e0 [extracellular space] → MNXM1 [cytosol_13] + MNXM289 [cytosol_13] | several | - | ((HLV40_RS01055 or HLV40_RS06030 or HLV40_RS07455 or HLV40_RS08830 or HLV40_RS09475 or HLV40_RS10230 or HLV40_RS11065 or HLV40_RS13215 or HLV40_RS13930 or HLV40_RS15520 or HLV40_RS15580 or HLV40_RS16535) and HLV40_RS13920) or HLV40_RS13790 | -
MNXR104622_c13_r | 2 MNXM1 [cytosol_13] + MNXM25 [cytosol_13] → 2 H+-e0 [extracellular space] + Succinate-e0 [extracellular space] | several | - | HLV40_RS15605 | -
MNXR100368_c13 | H+-e0 [extracellular space] + Glycine-e0 [extracellular space] → MNXM1 [cytosol_13] + MNXM29 [cytosol_13] | several | - | HLV40_RS10360 or HLV40_RS10365 | -
MNXR105271_c13_r | MNXM1 [cytosol_13] + MNXM169454 [cytosol_13] → H+-e0 [extracellular space] + Xylose-e0 [extracellular space] | several | - | (HLV40_RS09220 or HLV40_RS09340) and HLV40_RS15605 | -
MNXR105268_c12 | Xylose-e0 [extracellular space] + H2O [cytosol_12] + MNXM3 [cytosol_12] → MNXM1 [cytosol_12] + MNXM9 [cytosol_12] + MNXM40333 [cytosol_12] + MNXM169454 [cytosol_12] | several | - | HLV32_RS06740 | -
MNXR105268_c13 | Xylose-e0 [extracellular space] + MNXM3 [cytosol_13] + H2O [cytosol_13] → MNXM1 [cytosol_13] + MNXM40333 [cytosol_13] + MNXM9 [cytosol_13] + MNXM169454 [cytosol_13] | several | - | HLV40_RS01080 or HLV40_RS05330 | -
MNXR136479_c13_r | MNXM1 [cytosol_13] + MNXM1106181 [cytosol_13] → H+-e0 [extracellular space] + D-Galacturonate-e0 [extracellular space] | several | - | HLV40_RS00840 | -
MNXR136479_c13 | H+-e0 [extracellular space] + D-Galacturonate-e0 [extracellular space] → MNXM1 [cytosol_13] + MNXM1106181 [cytosol_13] | several | - | HLV40_RS00345 or HLV40_RS08500 or HLV40_RS15610 | -
MNXR95770_c13_r | MNXM1 [cytosol_13] + MNXM738834 [cytosol_13] → H+-e0 [extracellular space] + MNXM738834 [extracellular space] | several | - | HLV40_RS08985 or HLV40_RS10030 | -
MNXR101993_c13 | H+-e0 [extracellular space] + MNXM732398 [extracellular space] → MNXM1 [cytosol_13] + MNXM732398 [cytosol_13] | several | - | HLV40_RS05330 | -
MNXR96353_c13_r | MNXM1 [cytosol_13] + MNXM458 [cytosol_13] → H+-e0 [extracellular space] + Butyrate-e0 [extracellular space] | several | - | HLV40_RS11015 | -
MNXR102224_c13 | H+-e0 [extracellular space] + Ornithine-e0 [extracellular space] → MNXM1 [cytosol_13] + MNXM741175 [cytosol_13] | several | - | HLV40_RS04225 or HLV40_RS09805 | -
MNXR96497_c13_r | Cd2+-e0 [extracellular space] + MNXM1 [cytosol_13] → H+-e0 [extracellular space] + MNXM733186 [cytosol_13] | several | - | HLV40_RS12480 | -
MNXR146138_c13 | H+-e0 [extracellular space] + L-Proline-e0 [extracellular space] → MNXM1 [cytosol_13] + MNXM114 [cytosol_13] | several | - | HLV40_RS03285 or HLV40_RS11425 | -
MNXR96692_c13_r | MNXM1 [cytosol_13] + MNXM90 [cytosol_13] → H+-e0 [extracellular space] + Choline-e0 [extracellular space] | several | - | HLV40_RS04640 | -
MNXR104030_c13 | H+-e0 [extracellular space] + MNXM270 [extracellular space] → MNXM1 [cytosol_13] + MNXM270 [cytosol_13] | several | - | ((HLV40_RS02275 or HLV40_RS08755 or HLV40_RS08760) and HLV40_RS02740 and (HLV40_RS02265 or HLV40_RS14805) and HLV40_RS08750 and HLV40_RS08780 and HLV40_RS08790 and HLV40_RS08800) or HLV40_RS10810 | -
MNXR96820_c13_r | Co2+-e0 [extracellular space] + 2 MNXM1 [cytosol_13] → 2 H+-e0 [extracellular space] + MNXM90960 [cytosol_13] | several | - | HLV40_RS04640 | -
MNXR146309_c13 | H+-e0 [extracellular space] + L-Rhamnose-e0 [extracellular space] → MNXM1 [cytosol_13] + MNXM733623 [cytosol_13] | several | - | (HLV40_RS03690 or HLV40_RS14920) and HLV40_RS08780 and HLV40_RS08800 and HLV40_RS15605 | -
MNXR135764_c13_r | Cu2+-e0 [extracellular space] + MNXM1 [cytosol_13] → H+-e0 [extracellular space] + MNXM731166 [cytosol_13] | several | - | HLV40_RS15605 | -
MNXR104466_c13 | 2 H+-e0 [extracellular space] + Sulfate-e0 [extracellular space] → 2 MNXM1 [cytosol_13] + MNXM58 [cytosol_13] | several | - | HLV40_RS05905 | -
MNXR97325_c13_r | MNXM1 [cytosol_13] + MNXM647 [cytosol_13] → H+-e0 [extracellular space] + Deoxyguanosine-e0 [extracellular space] | several | - | HLV40_RS08120 | -
MNXR105271_c13 | H+-e0 [extracellular space] + Xylose-e0 [extracellular space] → MNXM1 [cytosol_13] + MNXM169454 [cytosol_13] | several | - | HLV40_RS01870 or HLV40_RS09800 | -
MNXR97838_c13_r | MNXM1 [cytosol_13] + MNXM731834 [cytosol_13] → H+-e0 [extracellular space] + D-Lactate-e0 [extracellular space] | several | - | HLV40_RS02030 | -
MNXR95770_c13 | H+-e0 [extracellular space] + MNXM738834 [extracellular space] → MNXM1 [cytosol_13] + MNXM738834 [cytosol_13] | several | - | HLV40_RS02740 | -
ferrichrome transport via ton system (extracellular) | MNXM1 [cytosol_13] → H+-e0 [extracellular space] + Ferrichrome-e0 [extracellular space] | several | - | HLV40_RS09500 | -
MNXR96353_c13 | H+-e0 [extracellular space] + Butyrate-e0 [extracellular space] → MNXM1 [cytosol_13] + MNXM458 [cytosol_13] | several | - | HLV40_RS10415 | -
MNXR153730_c13_r | MNXM1 [cytosol_13] + MNXM1734 [cytosol_13] → H+-e0 [extracellular space] + MNXM1734 [extracellular space] | several | - | HLV40_RS00530 or HLV40_RS03710 | -
MNXR153730_c13 | H+-e0 [extracellular space] + MNXM1734 [extracellular space] → MNXM1 [cytosol_13] + MNXM1734 [cytosol_13] | several | - | (HLV40_RS03690 or HLV40_RS14920) and HLV40_RS08780 and HLV40_RS08800 and HLV40_RS15605 | -
MNXR100803_c13_r | MNXM1 [cytosol_13] + MNXM1565 [cytosol_13] → H+-e0 [extracellular space] + MNXM1565 [extracellular space] | several | - | HLV40_RS06840 | -
MNXR100803_c13 | H+-e0 [extracellular space] + MNXM1565 [extracellular space] → MNXM1 [cytosol_13] + MNXM1565 [cytosol_13] | several | - | HLV40_RS00530 or HLV40_RS03710 | -
MNXR188317_c13_r | MNXM1 [cytosol_13] + MNXM1104434 [cytosol_13] → H+-e0 [extracellular space] + LACT-e0 [extracellular space] | several | - | HLV40_RS02065 or HLV40_RS02505 or HLV40_RS03140 or HLV40_RS03515 or HLV40_RS08195 | -
MNXR188314_c12 | LACT-e0 [extracellular space] + H2O [cytosol_12] + MNXM3 [cytosol_12] → MNXM1 [cytosol_12] + MNXM9 [cytosol_12] + MNXM40333 [cytosol_12] + MNXM1104434 [cytosol_12] | several | - | HLV32_RS04360 | -
MNXR188314_c13 | LACT-e0 [extracellular space] + MNXM3 [cytosol_13] + H2O [cytosol_13] → MNXM1 [cytosol_13] + MNXM40333 [cytosol_13] + MNXM9 [cytosol_13] + MNXM1104434 [cytosol_13] | several | - | HLV40_RS03355 or HLV40_RS13760 | -
MNXR188320_c13 | H+-e0 [extracellular space] + MNXM1104434 [cytosol_13] → LACT-e0 [extracellular space] + MNXM1 [cytosol_13] | several | - | HLV40_RS09390 | -
MNXR188317_c13 | H+-e0 [extracellular space] + LACT-e0 [extracellular space] → MNXM1 [cytosol_13] + MNXM1104434 [cytosol_13] | several | - | (HLV40_RS02275 or HLV40_RS08755 or HLV40_RS08760) and HLV40_RS02740 and (HLV40_RS02265 or HLV40_RS14805) and HLV40_RS08750 and HLV40_RS08780 and HLV40_RS08790 and HLV40_RS08800 | -
MNXR101956_c13_r | Ni2+-e0 [extracellular space] + 2 MNXM1 [cytosol_13] → 2 H+-e0 [extracellular space] + MNXM731950 [cytosol_13] | several | - | HLV40_RS02505 | -
MNXR126355_c13 | H+-e0 [extracellular space] + MNXM461 [cytosol_13] → L-Arabinose-e0 [extracellular space] + MNXM1 [cytosol_13] | several | - | HLV40_RS02065 or HLV40_RS02505 or HLV40_RS03140 | -
MNXR105278_c13_r | Zn2+-e0 [extracellular space] + 2 MNXM1 [cytosol_13] → 2 H+-e0 [extracellular space] + MNXM729215 [cytosol_13] | several | - | HLV40_RS00235 or HLV40_RS03530 or HLV40_RS04580 or HLV40_RS05375 or HLV40_RS09930 or HLV40_RS10285 or HLV40_RS11035 or HLV40_RS11535 or HLV40_RS12360 or HLV40_RS14380 | -
MNXR95954_c13 | H+-e0 [extracellular space] + MNXM739527 [cytosol_13] → L-Arginine-e0 [extracellular space] + MNXM1 [cytosol_13] | several | - | HLV40_RS02065 or HLV40_RS02505 or HLV40_RS03140 or HLV40_RS08195 or HLV40_RS15560 | -
MNXR188932_c13_r | MNXM1 [cytosol_13] + MNXM1106022 [cytosol_13] → H+-e0 [extracellular space] + TRHL-e0 [extracellular space] | several | - | HLV40_RS00235 or HLV40_RS03530 or HLV40_RS04580 or HLV40_RS05375 or HLV40_RS09930 or HLV40_RS10285 or HLV40_RS11035 or HLV40_RS11535 or HLV40_RS12360 or HLV40_RS14380 | -
MNXR188928_c5 | TRHL-e0 [extracellular space] + H2O [cytosol_5] + MNXM3 [cytosol_5] → MNXM1 [cytosol_5] + MNXM9 [cytosol_5] + MNXM40333 [cytosol_5] + MNXM1106022 [cytosol_5] | several | - | HLX47_RS00735 | -
MNXR188930_c12 | TRHL-e0 [extracellular space] + MNXM73 [cytosol_12] → MNXM23 [cytosol_12] + MNXM448 [cytosol_12] | several | - | HLV32_RS10945 | -
MNXR188928_c12 | TRHL-e0 [extracellular space] + H2O [cytosol_12] + MNXM3 [cytosol_12] → MNXM1 [cytosol_12] + MNXM9 [cytosol_12] + MNXM40333 [cytosol_12] + MNXM1106022 [cytosol_12] | several | - | HLV32_RS10175 | -
MNXR188932_c13 | H+-e0 [extracellular space] + TRHL-e0 [extracellular space] → MNXM1 [cytosol_13] + MNXM1106022 [cytosol_13] | several | - | HLV40_RS00235 or HLV40_RS03530 or HLV40_RS04580 or HLV40_RS05375 or HLV40_RS09930 or HLV40_RS10285 or HLV40_RS11035 or HLV40_RS11535 or HLV40_RS12360 or HLV40_RS14380 | -
MNXR138863_c13_r | MNXM1 [cytosol_13] + MNXM730135 [cytosol_13] → H+-e0 [extracellular space] + Thiamin-e0 [extracellular space] | several | - | HLV40_RS00235 or HLV40_RS03530 or HLV40_RS04555 or HLV40_RS04580 or HLV40_RS05375 or HLV40_RS09930 or HLV40_RS10285 or HLV40_RS10705 or HLV40_RS11035 or HLV40_RS11535 or HLV40_RS12360 or HLV40_RS14380 or HLV40_RS15635 | -
MNXR153059_c13 | 4 H+-e0 [extracellular space] + MNXM40333 [cytosol_13] + MNXM9 [cytosol_13] → MNXM3 [cytosol_13] + 3 MNXM1 [cytosol_13] + H2O [cytosol_13] | several | - | HLV40_RS04510 | -
MNXR178938_c13_r | MNXM1 [cytosol_13] + MNXM1106000 [cytosol_13] → H+-e0 [extracellular space] + Maltose-e0 [extracellular space] | several | - | HLV40_RS00235 or HLV40_RS03530 or HLV40_RS04580 or HLV40_RS05375 or HLV40_RS09930 or HLV40_RS10285 or HLV40_RS11035 or HLV40_RS11535 or HLV40_RS12360 or HLV40_RS14380 | -
MNXR188359_c12 | Maltose-e0 [extracellular space] + MNXM73 [cytosol_12] → MNXM23 [cytosol_12] + MNXM1104316 [cytosol_12] | several | - | HLV32_RS05445 | -
MNXR174892_c13 | Maltose-e0 [extracellular space] + MNXM3 [cytosol_13] + H2O [cytosol_13] → MNXM1 [cytosol_13] + MNXM40333 [cytosol_13] + MNXM9 [cytosol_13] + MNXM1106000 [cytosol_13] | several | - | HLV40_RS08675 | -
MNXR100260_c13_r | MNXM1 [cytosol_13] + MNXM37 [cytosol_13] → H+-e0 [extracellular space] + L-Glutamine-e0 [extracellular space] | several | - | HLV40_RS03290 | -
MNXR96497_c13 | H+-e0 [extracellular space] + MNXM733186 [cytosol_13] → Cd2+-e0 [extracellular space] + MNXM1 [cytosol_13] | several | - | HLV40_RS07945 or HLV40_RS14940 | -
MNXR153616_c13_r | MNXM1 [cytosol_13] + MNXM729613 [cytosol_13] → H+-e0 [extracellular space] + D-Fructose-e0 [extracellular space] | several | - | HLV40_RS03290 | -
MNXR96692_c13 | H+-e0 [extracellular space] + Choline-e0 [extracellular space] → MNXM1 [cytosol_13] + MNXM90 [cytosol_13] | several | - | HLV40_RS04640 | -
MNXR151242_c13_r | MNXM1 [cytosol_13] + MNXM738068 [cytosol_13] → H+-e0 [extracellular space] + L-Cysteine-e0 [extracellular space] | several | - | HLV40_RS03290 | -
MNXR96820_c13 | 2 H+-e0 [extracellular space] + MNXM90960 [cytosol_13] → Co2+-e0 [extracellular space] + 2 MNXM1 [cytosol_13] | several | - | HLV40_RS12480 | -
MNXR136624_c13_r | MNXM1 [cytosol_13] + MNXM216 [cytosol_13] → H+-e0 [extracellular space] + MNXM216 [extracellular space] | several | - | HLV40_RS02675 | -
MNXR135764_c13 | H+-e0 [extracellular space] + MNXM731166 [cytosol_13] → Cu2+-e0 [extracellular space] + MNXM1 [cytosol_13] | several | - | HLV40_RS04640 | -
MNXR96371_c13_r | MNXM1 [cytosol_13] + MNXM217 [cytosol_13] → H+-e0 [extracellular space] + MNXM217 [extracellular space] | several | - | (HLV40_RS09220 or HLV40_RS09340) and HLV40_RS15605 | -
MNXR97325_c13 | H+-e0 [extracellular space] + Deoxyguanosine-e0 [extracellular space] → MNXM1 [cytosol_13] + MNXM647 [cytosol_13] | several | - | HLV40_RS12480 | -
MNXR137055_c13_r | MNXM1 [cytosol_13] + MNXM737068 [cytosol_13] → H+-e0 [extracellular space] + MNXM737068 [extracellular space] | several | - | (HLV40_RS09220 or HLV40_RS09340) and HLV40_RS15605 | -
MNXR97838_c13 | H+-e0 [extracellular space] + D-Lactate-e0 [extracellular space] → MNXM1 [cytosol_13] + MNXM731834 [cytosol_13] | several | - | HLV40_RS15605 | -
MNXR104731_c13_r | MNXM1 [cytosol_13] + MNXM282 [cytosol_13] → H+-e0 [extracellular space] + MNXM282 [extracellular space] | several | - | HLV40_RS01030 | -
MNXR135804_c13 | H+-e0 [extracellular space] + Decanoate-e0 [extracellular space] + MNXM3 [cytosol_13] + MNXM727276 [cytosol_13] → 2 MNXM1 [cytosol_13] + MNXM11 [cytosol_13] + MNXM728294 [cytosol_13] + MNXM1092836 [cytosol_13] | several | - | HLV40_RS10490 or HLV40_RS11140 or HLV40_RS11135 | -
MNXR137081_c13_r | 2 MNXM1 [cytosol_13] + MNXM1747 [cytosol_13] → 2 H+-e0 [extracellular space] + Itaconate-e0 [extracellular space] | several | - | HLV40_RS01575 or HLV40_RS02505 or HLV40_RS03120 or HLV40_RS03140 or HLV40_RS03355 or HLV40_RS03510 or HLV40_RS03515 or HLV40_RS08195 or HLV40_RS10610 or HLV40_RS13560 or HLV40_RS15560 | -
MNXR137081_c13 | 2 H+-e0 [extracellular space] + Itaconate-e0 [extracellular space] → 2 MNXM1 [cytosol_13] + MNXM1747 [cytosol_13] | several | - | HLV40_RS00235 or HLV40_RS03530 or HLV40_RS04580 or HLV40_RS04620 or HLV40_RS11035 or HLV40_RS11535 | -
MNXR97148_c13_r | MNXM1 [cytosol_13] + MNXM544 [cytosol_13] → H+-e0 [extracellular space] + D-Arabinose-e0 [extracellular space] | several | - | HLV40_RS06635 | -
MNXR135805_c13 | H+-e0 [extracellular space] + ddca-e0 [extracellular space] + MNXM3 [cytosol_13] + MNXM727276 [cytosol_13] → 2 MNXM1 [cytosol_13] + MNXM11 [cytosol_13] + MNXM728294 [cytosol_13] + MNXM1104435 [cytosol_13] | several | - | HLV40_RS13090 or HLV40_RS13100 | -
MNXR137101_c13_r | MNXM1 [cytosol_13] + MNXM1104590 [cytosol_13] → H+-e0 [extracellular space] + D-Mannitol-e0 [extracellular space] | several | - | HLV40_RS12985 | -
MNXR137768_c5 | D-Mannitol-e0 [extracellular space] + H2O [cytosol_5] + MNXM3 [cytosol_5] → MNXM1 [cytosol_5] + MNXM9 [cytosol_5] + MNXM40333 [cytosol_5] + MNXM1104590 [cytosol_5] | several | - | HLX47_RS06100 | -
MNXR145659_c12 | D-Mannitol-e0 [extracellular space] + MNXM73 [cytosol_12] → MNXM23 [cytosol_12] + MNXM90126 [cytosol_12] | several | - | HLV32_RS06930 | -
MNXR137768_c12 | D-Mannitol-e0 [extracellular space] + H2O [cytosol_12] + MNXM3 [cytosol_12] → MNXM1 [cytosol_12] + MNXM9 [cytosol_12] + MNXM40333 [cytosol_12] + MNXM1104590 [cytosol_12] | several | - | HLV32_RS02545 or HLV32_RS10415 | -
MNXR145659_c13 | D-Mannitol-e0 [extracellular space] + MNXM73 [cytosol_13] → MNXM23 [cytosol_13] + MNXM90126 [cytosol_13] | several | - | HLV40_RS06690 | -

Subsystem: Transport